Beta-alanine metabolism in Campylobacter jejuni subsp jejuni 1997 11
Subsystem of AGORA2 Campylobacter jejuni subsp jejuni 1997 11, a genome-scale metabolic model of Campylobacter jejuni subsp jejuni 1997 11, version 2.01. It holds 5 reactions and 7 genes.

reaction | equation | compartment | EC | gene rule | PMID
2,2-iminodipropanoate:NAD+ oxidoreductase (L-alanine-forming) | Alanopine + H2O + NAD+ ⇌ L-alanine + H+ + NADH + Pyruvate | cytosol | - | WP_002856017.1 | -
2,3-diaminopropanoate ammonia-lyase | 2,3-diaminopropionate + H2O ⇌ 2 Ammonium + Pyruvate | cytosol | - | WP_002911363.1 | -
Aminobutyraldehyde Dehydrogenase | 4-Aminobutanal + H2O + NAD+ → 4-Aminobutanoate + 2 H+ + NADH | cytosol | 1.2.1.-, 1.2.1.19, 1.2.1.3 | CJE23_RS03595 or WP_002856173.1 | -
Aspartate 1-Decarboxylase | L-aspartate + H+ → beta-alanine + CO2 | cytosol | 4.1.1.11, 4.1.1.15 | 889225.3.1470.peg | -
beta-Alanyl-CoA cmmonia-lyase | beta-Alanyl-CoA ⇌ H+ + Ammonium + acryloyl-CoA(4-) | cytosol | - | CJE23_RS01300 or WP_002856652.1 | -